Arachidonic acid metabolism in Saccharomyces cerevisiae S288C
Subsystem of Model Exported from COBRA Toolbox (hongzhonglu/yeast_GEM_multi_omics_analysis), a genome-scale metabolic model of Saccharomyces cerevisiae S288C. It holds 6 reactions and 1 gene.

- H2O + leukotriene A4 ⇌ (5S,6S)-di-HETE in the cytoplasm. leukotriene A4 hydrolase, encoded by LAP2 [YNL045W].
- H2O + leukotriene A4 ⇌ (5S,6S)-di-HETE in the cytoplasm. leukotriene A4 hydrolase, encoded by LAP2 [YNL045W].
- H2O + leukotriene A4 ⇌ Delta(6)-trans,Delta(8)-cis-leukotriene B4 in the cytoplasm. leukotriene A4 hydrolase, encoded by LAP2 [YNL045W].
- H2O + leukotriene A4 ⇌ Delta(6)-trans,Delta(8)-cis-leukotriene B4 in the cytoplasm. leukotriene A4 hydrolase, encoded by LAP2 [YNL045W].
- H2O + leukotriene A4 ⇌ leukotriene B4 in the cytoplasm. leukotriene A4 hydrolase, encoded by LAP2 [YNL045W].
- H2O + leukotriene A4 ⇌ leukotriene B4 in the cytoplasm. leukotriene A4 hydrolase, encoded by LAP2 [YNL045W].